One subsystem of Mergem of draft translated to metanetx (mergem v1.1.0) (natJimenez/eukaryo_methods), a genome-scale metabolic model of an organism or community that the file does not name: 5 reactions and 2 genes.
The model file names no subsystems; reactions are grouped by the subsystem or pathway that their identifiers have in BiGG, VMH, KEGG or MetaCyc, so a group may be only a fragment of its pathway.

1. homocysteine desulfhydrase
   H2O + L-homocysteine → hydrogen sulfide + 2-oxobutanoate + ammonium  (cytosol)
   Genes: gp_EGW__ZERO____SIX____FIVE____EIGHT____FOUR______FOUR____SIX______ONE__

2. L-cysteine desulfhydrase
   L-cysteine + H2O → pyruvate + hydrogen sulfide + ammonium  (cytosol)
   Genes: gp_EGW__ZERO____SIX____FIVE____EIGHT____FOUR______FOUR____SIX______ONE__

3. L-serine β-synthase
   L-cysteine + H2O → L-serine + hydrogen sulfide  (cytosol)
   Genes: gp_EGW__ZERO____TWO____NINE____TWO____ZERO______FOUR____SIX______ONE__

4. lanthionine β-synthase
   2 L-cysteine → lanthionine + hydrogen sulfide  (cytosol)
   Genes: gp_EGW__ZERO____TWO____NINE____TWO____ZERO______FOUR____SIX______ONE__

5. cystathionine β-synthase
   L-cysteine + L-homocysteine → L-cystathionine + hydrogen sulfide  (cytosol)
   Genes: gp_EGW__ZERO____TWO____NINE____TWO____ZERO______FOUR____SIX______ONE__

Subsystem: hydrogen sulfide biosynthesis II (mammalian)